Lactobacillus plantarum EGD-AQ4 (Tjmoutinho/Lactobacillus): Retinol metabolism
Organism: Lactiplantibacillus plantarum EGD-AQ4
4 reactions and 7 genes.
The model file names no subsystems; reactions are grouped by the subsystem or pathway that their identifiers have in BiGG, VMH, KEGG or MetaCyc, so a group may be only a fragment of its pathway.

reaction | equation | compartment | EC | gene rule | PMID
rxn01701_c: Palmitoyl-CoA:retinol O-acyltransferase | Palmitoyl-CoA + Retinol ⇌ CoA + Retinol palmitate | cytosol | 2.3.1.76 | 1382301_._3_._peg_._1720 | -
rxn06160_c: Acyl-CoA:retinol O-acyltransferase | Retinol + Acyl-CoA ⇌ CoA + H+ + Retinyl ester | cytosol | 2.3.1.76 | 1382301_._3_._peg_._1720 | -
rxn01530_c: Retinol:NAD+ oxidoreductase | NAD + Retinol ⇌ NADH + H+ + Retinal | cytosol | 1.1.1.1, 1.1.1.105 | 1382301_._3_._peg_._1326 or 1382301_._3_._peg_._1420 or 1382301_._3_._peg_._1653 or 1382301_._3_._peg_._2805 or 1382301_._3_._peg_._314 or 1382301_._3_._peg_._476 | -
rxn11892_c: Palmitoyl-CoA:retinol O-acyltransferase | Palmitoyl-CoA + 11-cis-Retinol ⇌ CoA + 11-cis-Retinyl palmitate | cytosol | 2.3.1.76 | 1382301_._3_._peg_._1720 | -